Pathway: Citrate cycle (TCA cycle) - Klebsiella michiganensis KCTC 1686
KEGG pathway kox00020
Organism: Klebsiella michiganensis KCTC 1686 (Prokaryotes > Bacteria > Enterobacteria > Klebsiella)
Genes are placed on KEGG's reference pathway by orthology. The organism may not use every step.
Class: Metabolism > Carbohydrate metabolism

The citrate cycle (TCA cycle, Krebs cycle) is an important aerobic pathway for the final steps of the oxidation of carbohydrates and fatty acids. The cycle starts with acetyl-CoA, the activated form of acetate, derived from glycolysis and pyruvate oxidation for carbohydrates and from beta oxidation of fatty acids. The two-carbon acetyl group in acetyl-CoA is transferred to the four-carbon compound of oxaloacetate to form the six-carbon compound of citrate. In a series of reactions two carbons in citrate are oxidized to CO2 and the reaction pathway supplies NADH for use in the oxidative phosphorylation and other metabolic processes. The pathway also supplies important precursor metabolites including 2-oxoglutarate. At the end of the cycle the remaining four-carbon part is transformed back to oxaloacetate. According to the genome sequence data, many organisms seem to lack genes for the full cycle, but contain genes for specific segments.

Citrate cycle (TCA cycle, Krebs cycle) (module M00009, complete in this genome)
(1) Acetyl-CoA + Oxaloacetate <=> Citrate. Citrate + CoA <=> Acetyl-CoA + H2O + Oxaloacetate (R00351, EC 2.3.3.1). Catalysed by citrate synthase: KOX_25260, gltA (KOX_14565).
(2) Citrate <=> Isocitrate. Citrate <=> cis-Aconitate + H2O (R01325, EC 4.2.1.3). Catalysed by aconitate hydratase: KOX_18415, KOX_10580; aconitate hydratase 2 / 2-methylisocitrate dehydratase: KOX_16605, KOX_11075. Then: Isocitrate <=> cis-Aconitate + H2O (R01900, EC 4.2.1.3). Catalysed by aconitate hydratase: KOX_18415, KOX_10580; aconitate hydratase 2 / 2-methylisocitrate dehydratase: KOX_16605, KOX_11075. Alternatively: Citrate <=> Isocitrate (R01324, EC 4.2.1.3). Catalysed by aconitate hydratase: KOX_18415, KOX_10580; aconitate hydratase 2 / 2-methylisocitrate dehydratase: KOX_16605, KOX_11075.
(3) Isocitrate => 2-Oxoglutarate. Isocitrate + NADP+ <=> Oxalosuccinate + NADPH + H+ (R01899, EC 1.1.1.42). Catalysed by isocitrate dehydrogenase: KOX_17560. Then: Oxalosuccinate <=> 2-Oxoglutarate + CO2 (R00268, EC 1.1.1.42). Catalysed by isocitrate dehydrogenase: KOX_17560. Alternatively: Isocitrate + NADP+ <=> 2-Oxoglutarate + CO2 + NADPH + H+ (R00267, EC 1.1.1.42). Catalysed by isocitrate dehydrogenase: KOX_17560.
(4) 2-Oxoglutarate + Enzyme N6-(lipoyl)lysine => [Dihydrolipoyllysine-residue succinyltransferase] S-succinyldihydrolipoyllysine. 2-Oxoglutarate + Thiamin diphosphate <=> 3-Carboxy-1-hydroxypropyl-ThPP + CO2 (R00621, EC 1.2.4.2). Catalysed by 2-oxoglutarate dehydrogenase E1 component: sucA (KOX_14590). Then: 3-Carboxy-1-hydroxypropyl-ThPP + Enzyme N6-(lipoyl)lysine <=> [Dihydrolipoyllysine-residue succinyltransferase] S-succinyldihydrolipoyllysine + Thiamin diphosphate (R03316, EC 1.2.4.2). Catalysed by 2-oxoglutarate dehydrogenase E1 component: sucA. Alternatively: 2-Oxoglutarate + Enzyme N6-(lipoyl)lysine <=> [Dihydrolipoyllysine-residue succinyltransferase] S-succinyldihydrolipoyllysine + CO2 (R01700, EC 1.2.4.2). Catalysed by 2-oxoglutarate dehydrogenase E1 component: sucA.
(5) [Dihydrolipoyllysine-residue succinyltransferase] S-succinyldihydrolipoyllysine <=> Succinyl-CoA + Enzyme N6-(dihydrolipoyl)lysine. Succinyl-CoA + Enzyme N6-(dihydrolipoyl)lysine <=> CoA + [Dihydrolipoyllysine-residue succinyltransferase] S-succinyldihydrolipoyllysine (R02570, EC 2.3.1.61). Catalysed by 2-oxoglutarate dehydrogenase E2 component (dihydrolipoamide succinyltransferase): KOX_14595.
(6) Enzyme N6-(dihydrolipoyl)lysine <=> Enzyme N6-(lipoyl)lysine. Enzyme N6-(dihydrolipoyl)lysine + NAD+ <=> Enzyme N6-(lipoyl)lysine + NADH + H+ (R07618, EC 1.8.1.4). Catalysed by dihydrolipoyl dehydrogenase: KOX_20455, KOX_11055.
(7) Succinyl-CoA <=> Succinate. ATP + Succinate + CoA <=> ADP + Orthophosphate + Succinyl-CoA (R00405, EC 6.2.1.5). Catalysed by succinyl-CoA synthetase alpha subunit: KOX_14605; succinyl-CoA synthetase beta subunit: sucC (KOX_14600).
(8) Succinate <=> Fumarate. Quinone + Succinate <=> Hydroquinone + Fumarate (R02164, EC 1.3.5.1). Catalysed by succinate dehydrogenase flavoprotein subunit: sdhA (KOX_14580); succinate dehydrogenase iron-sulfur subunit: sdhB (KOX_14585); succinate dehydrogenase cytochrome b subunit: sdhC (KOX_14570); succinate dehydrogenase membrane anchor subunit: sdhD (KOX_14575); succinate dehydrogenase flavoprotein subunit: KOX_08775; succinate dehydrogenase iron-sulfur subunit: KOX_08770; succinate dehydrogenase subunit C: KOX_08765; succinate dehydrogenase subunit D: KOX_08760.
(9) Fumarate <=> (S)-Malate. (S)-Malate <=> Fumarate + H2O (R01082, EC 4.2.1.2). Catalysed by fumarate hydratase D: KOX_22745; fumarate hydratase, class I: KOX_14640, KOX_21730, KOX_21895; fumarate hydratase, class II: fumC (KOX_21890).
(10) (S)-Malate => Oxaloacetate. (S)-Malate + NAD+ <=> Oxaloacetate + NADH + H+ (R00342, EC 1.1.1.37). Catalysed by malate dehydrogenase: KOX_04000. Alternatively: (S)-Malate + Quinone <=> Oxaloacetate + Hydroquinone (R00361, EC 1.1.5.4). Catalysed by malate dehydrogenase (quinone): KOX_26070, KOX_21685.

Pyruvate oxidation, pyruvate => acetyl-CoA (module M00307, complete in this genome)
(1) Pyruvate + Thiamin diphosphate => 2-(alpha-Hydroxyethyl)thiamine diphosphate. Pyruvate + Thiamin diphosphate <=> 2-(alpha-Hydroxyethyl)thiamine diphosphate + CO2 (R00014, EC 1.2.4.1). Catalysed by pyruvate dehydrogenase E1 component: aceE (KOX_11045).
(2) 2-(alpha-Hydroxyethyl)thiamine diphosphate + Enzyme N6-(lipoyl)lysine <=> [Dihydrolipoyllysine-residue acetyltransferase] S-acetyldihydrolipoyllysine + Thiamin diphosphate (R03270, EC 1.2.4.1). Catalysed by pyruvate dehydrogenase E1 component: aceE.
(3) [Dihydrolipoyllysine-residue acetyltransferase] S-acetyldihydrolipoyllysine <=> Acetyl-CoA + Enzyme N6-(dihydrolipoyl)lysine. Acetyl-CoA + Enzyme N6-(dihydrolipoyl)lysine <=> CoA + [Dihydrolipoyllysine-residue acetyltransferase] S-acetyldihydrolipoyllysine (R02569, EC 2.3.1.12). Catalysed by pyruvate dehydrogenase E2 component (dihydrolipoyllysine-residue acetyltransferase): KOX_20460, aceF (KOX_11050).
- Alternative to steps 1-3: Pyruvate => Acetyl-CoA. Pyruvate + CoA + NAD+ <=> Acetyl-CoA + CO2 + NADH + H+ (R00209, EC 1.2.1.104). Catalysed by pyruvate dehydrogenase E1 component: aceE; dihydrolipoyl dehydrogenase: KOX_20455, KOX_11055; pyruvate dehydrogenase E2 component (dihydrolipoyllysine-residue acetyltransferase): KOX_20460, aceF. Alternatively: 2 Reduced ferredoxin + Acetyl-CoA + CO2 + 2 H+ <=> 2 Oxidized ferredoxin + Pyruvate + CoA (R01196, EC 1.2.7.1). Catalysed by pyruvate-ferredoxin/flavodoxin oxidoreductase: KOX_24915, KOX_19080. Alternatively: Pyruvate + CoA + Oxidized flavodoxin <=> Acetyl-CoA + CO2 + Reduced flavodoxin (R10866, EC 1.2.8.1). Catalysed by pyruvate-ferredoxin/flavodoxin oxidoreductase: KOX_24915, KOX_19080.
(4) Enzyme N6-(dihydrolipoyl)lysine <=> Enzyme N6-(lipoyl)lysine. Reaction R07618 (KOX_20455, KOX_11055), as in step 6 of module M00009.

Further reactions
- Oxaloacetate => Phosphoenolpyruvate. ATP + Oxaloacetate <=> ADP + Phosphoenolpyruvate + CO2 (R00341, EC 4.1.1.49). Catalysed by phosphoenolpyruvate carboxykinase (ATP): KOX_04670, KOX_23370.

Compounds on the reference map, across all species
Pyruvate; Acetyl-CoA; 2-Oxoglutarate; Oxaloacetate; Succinate; Thiamin diphosphate; Phosphoenolpyruvate; Succinyl-CoA; Fumarate; (S)-Malate; Citrate; Isocitrate; cis-Aconitate; 2-(alpha-Hydroxyethyl)thiamine diphosphate; Oxalosuccinate; 3-Carboxy-1-hydroxypropyl-ThPP; Enzyme N6-(lipoyl)lysine; Enzyme N6-(dihydrolipoyl)lysine; [Dihydrolipoyllysine-residue succinyltransferase] S-succinyldihydrolipoyllysine; [Dihydrolipoyllysine-residue acetyltransferase] S-acetyldihydrolipoyllysine

Modules complete in this genome
- Citrate cycle, first carbon oxidation, oxaloacetate => 2-oxoglutarate (M00010)
- Citrate cycle, second carbon oxidation, 2-oxoglutarate => oxaloacetate (M00011)
- Gluconeogenesis, oxaloacetate => fructose-6P (M00003)
- Citrate cycle (TCA cycle, Krebs cycle) (M00009)
- Pyruvate oxidation, pyruvate => acetyl-CoA (M00307)

Related pathways
- Glycolysis / Gluconeogenesis; Ascorbate and aldarate metabolism; Fatty acid biosynthesis; Fatty acid degradation; Oxidative phosphorylation; Arginine biosynthesis; Alanine, aspartate and glutamate metabolism; Valine, leucine and isoleucine degradation; Tyrosine metabolism; D-Amino acid metabolism; Glyoxylate and dicarboxylate metabolism
